One subsystem of Lactobacillus mucosae LM1 (Tjmoutinho/Lactobacillus), a genome-scale metabolic model of Limosilactobacillus mucosae LM1: 50 reactions and 39 genes.
The model file names no subsystems; reactions are grouped by the subsystem or pathway that their identifiers have in BiGG, VMH, KEGG or MetaCyc, so a group may be only a fragment of its pathway.

1. ATP:CMP phosphotransferase, EC 2.7.4.14, 2.7.4.25
   ATP + CMP + H+ <=> ADP + CDP  (cytosol)
   Genes: 1130798_._5_._peg_._931

2. 2'-Deoxycytidine diphosphate:oxidized-thioredoxin 2'-oxidoreductase, EC 1.17.4.1
   CDP + trdrd => H2O + dCDP + trdox  (cytosol)
   Genes: 1130798_._5_._peg_._1429 and 1130798_._5_._peg_._1430 and 1130798_._5_._peg_._2013

3. ATP:dCDP phosphotransferase, EC 2.7.4.6
   ATP + dCDP <=> ADP + dCTP  (cytosol)
   Genes: 1130798_._5_._peg_._823

4. ATP:dCMP phosphotransferase, EC 2.7.4.14, 2.7.4.25
   ATP + H+ + dCMP <=> ADP + dCDP  (cytosol)
   Genes: 1130798_._5_._peg_._931

5. NADPH:oxidized-thioredoxin oxidoreductase, EC 1.6.4.5, 1.8.1.9
   NADPH + H+ + trdox <=> NADP + trdrd  (cytosol)
   Genes: 1130798_._5_._peg_._1490 or 1130798_._5_._peg_._2046

6. 2'-Deoxyuridine 5'-triphosphate:oxydized-thioredoxin 2'-oxidoreductase, EC 1.17.4.2
   CTP + trdrd => H2O + dCTP + trdox  (cytosol)
   Genes: 1130798_._5_._peg_._1149

7. 2'-Deoxyuridine 5'-triphosphate:oxydized-thioredoxin 2'-oxidoreductase, EC 1.17.4.2
   UTP + trdrd => H2O + dUTP + trdox  (cytosol)
   Genes: 1130798_._5_._peg_._1149

8. ATP:dUDP phosphotransferase, EC 2.7.4.6
   ATP + dUDP <=> ADP + dUTP  (cytosol)
   Genes: 1130798_._5_._peg_._823

9. dUTP nucleotidohydrolase, EC 3.6.1.19, 3.6.1.23
   H2O + dUTP => PPi + 2 H+ + dUMP  (cytosol)
   Genes: 1130798_._5_._peg_._1406 or 1130798_._5_._peg_._2182

10. ATP:deoxyuridine 5'-phosphotransferase, EC 2.7.1.21
   ATP + Deoxyuridine <=> ADP + H+ + dUMP  (cytosol)
   Genes: 1130798_._5_._peg_._1628

11. ATP:dUMP phosphotransferase, EC 2.7.4.4, 2.7.4.9
   ATP + H+ + dUMP <=> ADP + dUDP  (cytosol)
   Genes: 1130798_._5_._peg_._1336

12. 2'-Deoxyuridine 5'-monophosphate phosphohydrolase, EC 3.1.3.5
   H2O + dUMP => Phosphate + Deoxyuridine  (cytosol)
   Genes: 1130798_._5_._peg_._526

13. deoxyuridine:orthophosphate 2-deoxy-D-ribosyltransferase, EC 2.4.2.1, 2.4.2.23, 2.4.2.3
   Phosphate + Deoxyuridine <=> Uracil + deoxyribose-1-phosphate  (cytosol)
   Genes: 1130798_._5_._peg_._1236 or 1130798_._5_._peg_._1235

14. 5,6-Dihydrouracil:NAD+ oxidoreductase, EC 1.3.1.1
   NAD + Hydrouracil <=> NADH + H+ + Uracil  (cytosol)
   Genes: 1130798_._5_._peg_._614

15. uracil hydro-lyase (adding D-ribose 5-phosphate;pseudouridine-5'-phosphate-forming), EC 3.2.-.-, 4.2.1.70
   Uracil + ribose-5-phosphate => H2O + Pseudouridine 5'-phosphate  (cytosol)
   Genes: 1130798_._5_._peg_._912 and 1130798_._5_._peg_._936

16. UMP:diphosphate phospho-alpha-D-ribosyltransferase, EC 2.4.2.9
   Uracil + PRPP => PPi + H+ + UMP  (cytosol)
   Genes: (1130798_._5_._peg_._1886 or 1130798_._5_._peg_._919) and 1130798_._5_._peg_._1632

17. Uridine 5'-monophosphate phosphohydrolase, EC 3.1.3.5
   H2O + UMP => Phosphate + Uridine  (cytosol)
   Genes: 1130798_._5_._peg_._526

18. Uridine:phosphate alpha-D-ribosyltransferase, EC 2.4.2.2, 2.4.2.3
   Phosphate + Uridine <=> Uracil + Ribose 1-phosphate  (cytosol)
   Genes: 1130798_._5_._peg_._1235

19. Cytidine:orthophosphate alpha-D-ribosyltransferase, EC 2.4.2.2
   Phosphate + Cytidine <=> Cytosine + Ribose 1-phosphate  (cytosol)
   Genes: 1130798_._5_._peg_._1235

20. Cytosine aminohydrolase, EC 3.5.4.1
   H2O + H+ + Cytosine => NH3 + Uracil  (cytosol)
   Genes: 1130798_._5_._peg_._961

21. GTP:uridine 5'-phosphotransferase, EC 2.7.1.48
   GTP + Uridine <=> GDP + H+ + UMP  (cytosol)
   Genes: 1130798_._5_._peg_._1276

22. ATP:UMP phosphotransferase, EC 2.7.4.14, 2.7.4.22, 2.7.4.4
   ATP + H+ + UMP <=> ADP + UDP  (cytosol)
   Genes: 1130798_._5_._peg_._2238 or 1130798_._5_._peg_._1336

23. ATP:uridine 5'-phosphotransferase, EC 2.7.1.48
   ATP + Uridine <=> ADP + H+ + UMP  (cytosol)
   Genes: 1130798_._5_._peg_._1276

24. ITP:uridine 5'-phosphotransferase, EC 2.7.1.48
   ITP + Uridine <=> H+ + IDP + UMP  (cytosol)
   Genes: 1130798_._5_._peg_._1276

25. ITP:cytidine 5'-phosphotransferase, EC 2.7.1.48
   ITP + Cytidine <=> CMP + H+ + IDP  (cytosol)
   Genes: 1130798_._5_._peg_._931

26. 5,10-Methylenetetrahydrofolate:dUMP C-methyltransferase, EC 2.1.1.45
   5-10-Methylenetetrahydrofolate + dUMP => dTMP + Dihydrofolate  (cytosol)
   Genes: 1130798_._5_._peg_._923

27. Thymidylate 5'-phosphohydrolase, EC 3.1.3.35, 3.1.3.5
   H2O + dTMP => Phosphate + Thymidine  (cytosol)
   Genes: 1130798_._5_._peg_._526

28. ATP:thymidine 5'-phosphotransferase, EC 2.7.1.21
   ATP + Thymidine <=> ADP + H+ + dTMP  (cytosol)
   Genes: 1130798_._5_._peg_._1628

29. ATP:dTMP phosphotransferase, EC 2.7.4.12, 2.7.4.13, 2.7.4.9
   ATP + H+ + dTMP <=> ADP + dTDP  (cytosol)
   Genes: 1130798_._5_._peg_._1437

30. ATP:dTDP phosphotransferase, EC 2.7.4.6
   ATP + dTDP <=> ADP + TTP  (cytosol)
   Genes: 1130798_._5_._peg_._823

31. 2'-Deoxyuridine 5'-diphosphate:oxidized-thioredoxin 2'-oxidoreductase, EC 1.17.4.1
   UDP + trdrd => H2O + dUDP + trdox  (cytosol)
   Genes: 1130798_._5_._peg_._1429 and 1130798_._5_._peg_._1430 and 1130798_._5_._peg_._2013

32. ATP:CDP phosphotransferase, EC 2.7.4.6
   ATP + CDP <=> ADP + CTP  (cytosol)
   Genes: 1130798_._5_._peg_._823

33. UTP:ammonia ligase(ADP-forming), EC 6.3.4.2
   ATP + NH3 + UTP <=> ADP + Phosphate + CTP + 2 H+  (cytosol)
   Genes: 1130798_._5_._peg_._303 or 1130798_._5_._peg_._1901

34. 2'-Deoxycytidine 5'-monophosphate phosphohydrolase, EC 3.1.3.-, 3.1.3.5
   H2O + dCMP => Phosphate + Deoxycytidine  (cytosol)
   Genes: 1130798_._5_._peg_._526

35. Deoxycytidine aminohydrolase, EC 3.5.4.14, 3.5.4.5
   H2O + H+ + Deoxycytidine => NH3 + Deoxyuridine  (cytosol)
   Genes: 1130798_._5_._peg_._1313

36. dCMP aminohydrolase, EC 3.5.4.12
   H2O + H+ + dCMP => NH3 + dUMP  (cytosol)
   Genes: 1130798_._5_._peg_._101

37. Orotidine-5'-phosphate:diphosphate phospho-alpha-D-ribosyl-transferase, EC 2.4.2.10
   PRPP + Orotate => PPi + H+ + Orotidylic acid  (cytosol)
   Genes: 1130798_._5_._peg_._1883 or 1130798_._5_._peg_._1795

38. orotidine-5'-phosphate carboxy-lyase (UMP-forming), EC 4.1.1.23
   H+ + Orotidylic acid => CO2 + UMP  (cytosol)
   Genes: 1130798_._5_._peg_._1884

39. (S)-Dihydroorotate amidohydrolase, EC 3.5.2.3
   H2O + S-Dihydroorotate <=> H+ + N-Carbamoyl-L-aspartate  (cytosol)
   Genes: 1130798_._5_._peg_._1072

40. Cytidine-5'-monophosphate phosphohydrolase, EC 3.1.3.5, 3.1.3.91
   H2O + CMP => Phosphate + Cytidine  (cytosol)
   Genes: 1130798_._5_._peg_._526

41. GTP:cytidine 5'-phosphotransferase, EC 2.7.1.-, 2.7.1.48
   GTP + Cytidine <=> GDP + CMP + H+  (cytosol)
   Genes: 1130798_._5_._peg_._1276

42. ATP:cytidine 5'-phosphotransferase, EC 2.7.1.-, 2.7.1.213, 2.7.1.48
   ATP + Cytidine <=> ADP + CMP + H+  (cytosol)
   Genes: 1130798_._5_._peg_._1276

43. UTP:cytidine 5'-phosphotransferase, EC 2.7.1.48
   UTP + Cytidine <=> UDP + CMP + H+  (cytosol)
   Genes: 1130798_._5_._peg_._1276

44. Cytidine aminohydrolase, EC 3.5.4.5
   H2O + H+ + Cytidine => NH3 + Uridine  (cytosol)
   Genes: 1130798_._5_._peg_._1313

45. 5-Methylcytosine aminohydrolase, EC 3.5.4.1
   H2O + H+ + 5-Methylcytosine => NH3 + Thymine  (cytosol)
   Genes: 1130798_._5_._peg_._961

46. 5,6-Dihydrothymine:NAD+ oxidoreductase, EC 1.3.1.1
   NAD + Dihydrothymine <=> NADH + H+ + Thymine  (cytosol)
   Genes: 1130798_._5_._peg_._614

47. hydrogen-carbonate:L-glutamine amido-ligase (ADP-forming, carbamate-phosphorylating), EC 6.3.5.5
   H2O + 2 ATP + L-Glutamine + H2CO3 => 2 ADP + Phosphate + L-Glutamate + 2 H+ + Carbamoylphosphate  (cytosol)
   Genes: (1130798_._5_._peg_._910 or 1130798_._5_._peg_._917) and (1130798_._5_._peg_._911 or 1130798_._5_._peg_._918)

48. Carbamoyl-phosphate:L-aspartate carbamoyltransferase, EC 2.1.3.2
   L-Aspartate + Carbamoylphosphate => Phosphate + H+ + N-Carbamoyl-L-aspartate  (cytosol)
   Genes: 1130798_._5_._peg_._1073

49. ATP:UDP phosphotransferase, EC 2.7.4.6
   ATP + UDP <=> ADP + UTP  (cytosol)
   Genes: 1130798_._5_._peg_._823

50. UTP:L-glutamine amido-ligase (ADP-forming), EC 6.3.4.2
   H2O + ATP + L-Glutamine + UTP => ADP + Phosphate + L-Glutamate + CTP + 2 H+  (cytosol)
   Genes: 1130798_._5_._peg_._303 or 1130798_._5_._peg_._1901

Genes: 1130798_._5_._peg_._931, 1130798_._5_._peg_._823, 1130798_._5_._peg_._526, 1130798_._5_._peg_._1149, 1130798_._5_._peg_._1884, 1130798_._5_._peg_._961, 1130798_._5_._peg_._101, 1130798_._5_._peg_._1883, 1130798_._5_._peg_._1795, 1130798_._5_._peg_._1072, 1130798_._5_._peg_._1276, 1130798_._5_._peg_._1628, 1130798_._5_._peg_._614, 1130798_._5_._peg_._912, 1130798_._5_._peg_._936, 1130798_._5_._peg_._1886, 1130798_._5_._peg_._919, 1130798_._5_._peg_._1632, 1130798_._5_._peg_._303, 1130798_._5_._peg_._1901, 1130798_._5_._peg_._1073, 1130798_._5_._peg_._910, 1130798_._5_._peg_._917, 1130798_._5_._peg_._911, 1130798_._5_._peg_._918, 1130798_._5_._peg_._1235, 1130798_._5_._peg_._1336, 1130798_._5_._peg_._1313, 1130798_._5_._peg_._1429, 1130798_._5_._peg_._1430, 1130798_._5_._peg_._2013, 1130798_._5_._peg_._2238, 1130798_._5_._peg_._1236, 1130798_._5_._peg_._1406, 1130798_._5_._peg_._2182, 1130798_._5_._peg_._1437, 1130798_._5_._peg_._1490, 1130798_._5_._peg_._2046, 1130798_._5_._peg_._923

Subsystem: Pyrimidine metabolism